Erysipelothrix_rhusiopathiae_SY1027_SEED_model (LuisSoares/MMinte): Cysteine and methionine metabolism
Organism: Erysipelothrix rhusiopathiae SY1027
10 reactions and 10 genes.
The model file names no subsystems; reactions are grouped by the subsystem or pathway that their identifiers have in BiGG, VMH, KEGG or MetaCyc, so a group may be only a fragment of its pathway.

reaction | equation | compartment | EC | gene rule | PMID
rxn00423_c0: acetyl CoA L serine O acetyltransferase | Acetyl-CoA + L-Serine → CoA + O-Acetyl-L-serine | cytosol_0 | 2.3.1.30 | fig|1313290.3.peg.11 | -
rxn00649_c0: O3 acetyl L serine hydrogen sulfide 2 amino 2 carboxyethyltransferase | H2S + O-Acetyl-L-serine → Acetate + L-Cysteine | cytosol_0 | 2.5.1.47, 2.5.1.65 | fig|1313290.3.peg.60 | -
rxn00566_c0: L Cysteine hydrogen sulfide lyase deaminating pyruvate forming | H2O + L-Cysteine ⇌ NH3 + Pyruvate + H+ + H2S | cytosol_0 | 4.1.99.1, 4.4.1.1, 4.4.1.28 | fig|1313290.3.peg.845 | -
rxn01021_c0: Methylthioadenosine methylthioribohydrolase | H2O + 5-Methylthioadenosine ⇌ Adenine + 5-Methylthio-D-ribose | cytosol_0 | 3.2.2.16, 3.2.2.9 | fig|1313290.3.peg.496 and fig|1313290.3.peg.496 | -
rxn00143_c0: S-Adenosyl-L-homocysteine homocysteinylribohydrolase | H2O + S-Adenosyl-homocysteine ⇌ Adenine + S-Ribosylhomocysteine | cytosol_0 | 3.2.2.9 | fig|1313290.3.peg.496 and fig|1313290.3.peg.496 | -
rxn00126_c0: ATP L methionine S adenosyltransferase | H2O + ATP + L-Methionine → Phosphate + PPi + S-Adenosyl-L-methionine + H+ | cytosol_0 | 2.5.1.6 | fig|1313290.3.peg.148 or RefSeq.1313290.3.CP005079.CDS.139656.140750.fwd | -
rxn06077_c0: L-methionine:oxidized-thioredoxin S-oxidoreductase | H2O + L-Methionine + trdox ⇌ L-Methionine S-oxide + trdrd | cytosol_0 | 1.8.4.13, 1.8.4.14 | fig|1313290.3.peg.1488 | -
rxn02228_c0: 3-Mercaptolactate:NAD+ oxidoreductase | NAD + 3-Mercaptolactate ⇌ NADH + H+ + Mercaptopyruvate | cytosol_0 | 1.1.1.27 | RefSeq.1313290.3.CP005079.CDS.1407843.1408784.fwd or fig|1313290.3.peg.1472 | -
rxn01905_c0: rxn01905 | H2O + NAD + 3-Sulfinoalanine ⇌ NADH + NH3 + H+ + 3-Sulfinopyruvate | cytosol_0 | 1.4.1.- | fig|1313290.3.peg.977 | -
rxn00141_c0: S-Adenosyl-L-homocysteine hydrolase | H2O + S-Adenosyl-homocysteine → Homocysteine + Adenosine | cytosol_0 | 3.3.1.1 | unknown gene | -